Cardiolipin Biosynthesis CL(18:0/22:5(4Z,7Z,10Z,13Z,16Z)/22:5(7Z,10Z,13Z,16Z,19Z)/18:4(6Z,9Z,12Z,15Z)) (SMP0290896)

Organism: Mus musculus
Category: Metabolite Pathway / Metabolic

Description
Cardiolipin (CL) is an important component of the inner mitochondrial membrane where it constitutes about 20% of the total lipid composition. It is essential for the optimal function of numerous enzymes that are involved in mitochondrial energy metabolism (Wikipedia). Cardiolipin biosynthesis occurs mainly in the mitochondria, but there also exists an alternative synthesis route for CDP-diacylglycerol that takes place in the endoplasmic reticulum. This second route may supplement this pathway. All membrane-localized enzymes are coloured dark green in the image. First, dihydroxyacetone phosphate (or glycerone phosphate) from glycolysis is used by the cytosolic enzyme glycerol-3-phosphate dehydrogenase [NAD(+)] to synthesize sn-glycerol 3-phosphate. Second, the mitochondrial outer membrane enzyme glycerol-3-phosphate acyltransferase esterifies an acyl-group to the sn-1 position of sn-glycerol 3-phosphate to form 1-acyl-sn-glycerol 3-phosphate (lysophosphatidic acid or LPA). Third, the enzyme 1-acyl-sn-glycerol-3-phosphate acyltransferase converts LPA into phosphatidic acid (PA or 1,2-diacyl-sn-glycerol 3-phosphate) by esterifying an acyl-group to the sn-2 position of the glycerol backbone. PA is then transferred to the inner mitochondrial membrane to continue cardiolipin synthesis. Fourth, magnesium-dependent phosphatidate cytidylyltransferase catalyzes the conversion of PA into CDP-diacylglycerol. Fifth, CDP-diacylglycerol--glycerol-3-phosphate 3-phosphatidyltransferase synthesizes phosphatidylglycerophosphate (PGP). Sixth, phosphatidylglycerophosphatase and protein-tyrosine phosphatase dephosphorylates PGP to form phosphatidylglycerol (PG). Last, cardiolipin synthase catalyzes the synthesis of cardiolipin by transferring a phosphatidyl group from a second CDP-diacylglycerol to PG. It requires a divalent metal cation cofactor.

Proteins
Glycerol-3-phosphate dehydrogenase [NAD(+)], cytoplasmic (Gpd1, P13707); Glycerol-3-phosphate dehydrogenase [NAD(+)], cytoplasmic (Gpd1, Q5DTS5); 1-Acyl-sn-glycerol-3-phosphate acyltransferase epsilon (Agpat5, Q9D1E8); 1-acyl-sn-glycerol-3-phosphate acyltransferase epsilon (Agpat5, Q8CGN6); Phosphatidate cytidylyltransferase 2 (Cds2, Q99L43); Phosphatidate cytidylyltransferase 2 (Cds2, Q6NSU1); CDP-diacylglycerol--glycerol-3-phosphate 3-phosphatidyltransferase, mitochondrial (Pgs1, Q8BHF7); CDP-diacylglycerol--glycerol-3-phosphate 3-phosphatidyltransferase, mitochondrial (Pgs1, Q8R4R7); Phosphatidylglycerophosphatase and protein-tyrosine phosphatase 1 (Ptpmt1, Q66GT5); Phosphatidylglycerophosphatase and protein-tyrosine phosphatase 1 (Ptpmt1, Q9D622); Glycerol-3-phosphate acyltransferase; Cardiolipin synthase

Genes in the diagram
Gpam, Crls1

Metabolites
CDP-DG(18:0/22:5(4Z,7Z,10Z,13Z,16Z)); Coenzyme A; Cytidine monophosphate; Cytidine triphosphate; Dihydroxyacetone phosphate; Glycerol 3-phosphate; Heptadecanoyl-CoA; Hydrogen Ion; LysoPA(18:0/0:0); NAD; NADH; Osbondoyl-CoA; PA(18:0/22:5(4Z,7Z,10Z,13Z,16Z)); PG(16:0/16:0); PGP(18:0/22:5(4Z,7Z,10Z,13Z,16Z)); Phosphate; Pyrophosphate; Water

Reactions among these elements
1. Dihydroxyacetone phosphate + NADH => Glycerol 3-phosphate + NAD; catalysed by Glycerol-3-phosphate dehydrogenase [NAD(+)], cytoplasmic (Gpd1)
2. LysoPA(18:0/0:0) + Osbondoyl-CoA => PA(18:0/22:5(4Z,7Z,10Z,13Z,16Z)) + Coenzyme A; catalysed by 1-Acyl-sn-glycerol-3-phosphate acyltransferase epsilon (Agpat5)
3. Cytidine triphosphate + PA(18:0/22:5(4Z,7Z,10Z,13Z,16Z)) => Pyrophosphate + CDP-DG(18:0/22:5(4Z,7Z,10Z,13Z,16Z)); catalysed by Phosphatidate cytidylyltransferase 2 (Cds2)
4. CDP-DG(18:0/22:5(4Z,7Z,10Z,13Z,16Z)) + Glycerol 3-phosphate => PGP(18:0/22:5(4Z,7Z,10Z,13Z,16Z)) + Cytidine monophosphate; catalysed by CDP-diacylglycerol--glycerol-3-phosphate 3-phosphatidyltransferase, mitochondrial (Pgs1)

References
PMID 3027100, PMID 3755721, PMID 3015943, PMID 1721057, PMID 16682971, PMID 16141072